A KEGG organism pathway
Organism: Streptomyces flavusporus (Prokaryotes > Bacteria > Actinomycetota > Streptomyces)
Derived from the reference map by orthology, which does not show that the pathway is active here.
Only part of this genome's gene assignments is listed here.

Reaction sequence 1 (genes listed for only part of it)
1. alpha-D-Glucose => alpha-D-Glucose 6-phosphate. Polyphosphate + alpha-D-Glucose <=> Polyphosphate + alpha-D-Glucose 6-phosphate (R02189, EC 2.7.1.63). Catalysed by polyphosphate glucokinase: ppgK (ACKTSN_17110).
2. alpha-D-Glucose 6-phosphate <=> D-Fructose 6-phosphate (R13199, EC 5.3.1.9). Catalysed by glucose-6-phosphate isomerase: pgi (ACKTSN_07230), pgi (ACKTSN_34985).
3. D-Fructose 6-phosphate => D-Fructose 1,6-bisphosphate. ATP + D-Fructose 6-phosphate <=> ADP + D-Fructose 1,6-bisphosphate (R00756, EC 2.7.1.11). Catalysed by ATP-dependent phosphofructokinase / diphosphate-dependent phosphofructokinase: ACKTSN_14980, ACKTSN_33875.
4. D-Fructose 1,6-bisphosphate <=> Glycerone phosphate + D-Glyceraldehyde 3-phosphate. Reaction R01068.
5. Glycerone phosphate <=> D-Glyceraldehyde 3-phosphate. D-Glyceraldehyde 3-phosphate <=> Glycerone phosphate (R01015, EC 5.3.1.1). Catalysed by triosephosphate isomerase (TIM): tpiA (ACKTSN_34970).
6. D-Glyceraldehyde 3-phosphate <=> 3-Phospho-D-glyceroyl phosphate. Reaction R01061 or R01063.
7. 3-Phospho-D-glyceroyl phosphate <=> 3-Phospho-D-glycerate. Reaction R01512.
8. 3-Phospho-D-glycerate <=> 2-Phospho-D-glycerate. Reaction R01518.
9. 2-Phospho-D-glycerate <=> Phosphoenolpyruvate. 2-Phospho-D-glycerate <=> Phosphoenolpyruvate + H2O (R00658, EC 4.2.1.11). Catalysed by enolase 1/2/3: eno (ACKTSN_27890).
10. Phosphoenolpyruvate => Pyruvate. ATP + Pyruvate <=> ADP + Phosphoenolpyruvate (R00200, EC 2.7.1.40). Catalysed by pyruvate kinase: pyk (ACKTSN_14995), pyk (ACKTSN_34465).

Reaction sequence 2
1. beta-D-Glucose 6-phosphate => D-Glucono-1,5-lactone 6-phosphate. beta-D-Glucose 6-phosphate + NADP+ <=> D-Glucono-1,5-lactone 6-phosphate + NADPH + H+ (R02736, EC 1.1.1.363, 1.1.1.49). Catalysed by glucose-6-phosphate 1-dehydrogenase: zwf (ACKTSN_07220), zwf (ACKTSN_35045). Alternatively: beta-D-Glucose 6-phosphate + NAD+ <=> D-Glucono-1,5-lactone 6-phosphate + NADH + H+ (R10907, EC 1.1.1.363). Catalysed by glucose-6-phosphate 1-dehydrogenase: zwf.
2. D-Glucono-1,5-lactone 6-phosphate => 6-Phospho-D-gluconate. D-Glucono-1,5-lactone 6-phosphate + H2O <=> 6-Phospho-D-gluconate (R02035, EC 3.1.1.31). Catalysed by 6-phosphogluconolactonase: pgl (ACKTSN_35035); 6-phosphogluconolactonase: ACKTSN_03345.
3. 6-Phospho-D-gluconate => D-Ribulose 5-phosphate. 6-Phospho-D-gluconate + NADP+ <=> D-Ribulose 5-phosphate + CO2 + NADPH + H+ (R01528, EC 1.1.1.44). Catalysed by 6-phosphogluconate dehydrogenase: gndA (ACKTSN_05285), gnd (ACKTSN_07235), gnd (ACKTSN_23535). Alternatively: 6-Phospho-D-gluconate + NAD+ <=> D-Ribulose 5-phosphate + CO2 + NADH + H+ (R10221, EC 1.1.1.343). Catalysed by 6-phosphogluconate dehydrogenase: gndA, gnd.

Reaction sequence 3 (genes listed for only part of it)
1. D-Fructose 6-phosphate + D-Glyceraldehyde 3-phosphate <=> D-Erythrose 4-phosphate + D-Xylulose 5-phosphate (R01067, EC 2.2.1.1). Catalysed by transketolase: ACKTSN_06335, tkt (ACKTSN_07210).
2. D-Erythrose 4-phosphate + D-Fructose 6-phosphate <=> Sedoheptulose 7-phosphate + D-Glyceraldehyde 3-phosphate. Sedoheptulose 7-phosphate + D-Glyceraldehyde 3-phosphate <=> D-Erythrose 4-phosphate + D-Fructose 6-phosphate (R08575, EC 2.2.1.2). Catalysed by transaldolase: tal (ACKTSN_07215), tal (ACKTSN_35050).
3. Sedoheptulose 7-phosphate + D-Glyceraldehyde 3-phosphate <=> D-Ribose 5-phosphate + D-Xylulose 5-phosphate (R01641, EC 2.2.1.1). Catalysed by transketolase: ACKTSN_06335, tkt.
4. D-Xylulose 5-phosphate <=> D-Ribulose 5-phosphate. D-Ribulose 5-phosphate <=> D-Xylulose 5-phosphate (R01529, EC 5.1.3.1). Catalysed by ribulose-phosphate 3-epimerase: rpe (ACKTSN_38165).
5. D-Ribulose 5-phosphate <=> D-Ribose 5-phosphate. Reaction R01056.

Reaction sequence 4
1. Glycine + Lipoylprotein <=> [Protein]-S8-aminomethyldihydrolipoyllysine + CO2 (R03425, EC 1.4.4.2). Catalysed by glycine cleavage system P protein (glycine dehydrogenase): gcvP (ACKTSN_38655).
2. [Protein]-S8-aminomethyldihydrolipoyllysine + Tetrahydrofolate <=> Dihydrolipoylprotein + 5,10-Methylenetetrahydrofolate + Ammonia (R04125, EC 2.1.2.10). Catalysed by glycine cleavage system T protein (aminomethyltransferase): gcvT (ACKTSN_14760).
3. Dihydrolipoylprotein => Lipoylprotein. Dihydrolipoylprotein + NAD+ <=> Lipoylprotein + NADH + H+ (R03815, EC 1.8.1.4). Catalysed by dihydrolipoyl dehydrogenase: lpdA (ACKTSN_08665), lpdA (ACKTSN_33595).
4. From the substrate of step 2: Glycine + Tetrahydrofolate => Ammonia + 5,10-Methylenetetrahydrofolate. Glycine + Tetrahydrofolate + NAD+ <=> 5,10-Methylenetetrahydrofolate + Ammonia + CO2 + NADH + H+ (R01221, EC 1.4.1.27). Catalysed by glycine cleavage system P protein (glycine dehydrogenase): gcvP; dihydrolipoyl dehydrogenase: lpdA; glycine cleavage system T protein (aminomethyltransferase): gcvT; glycine cleavage system H protein: gcvH (ACKTSN_14765).

Reaction sequence 5
1. Phosphoenolpyruvate + CO2 => Oxaloacetate. Orthophosphate + Oxaloacetate <=> H2O + Phosphoenolpyruvate + CO2 (R00345, EC 4.1.1.31). Catalysed by phosphoenolpyruvate carboxylase: ppc (ACKTSN_27720).
2. Oxaloacetate <=> (S)-Malate. (S)-Malate + NAD+ <=> Oxaloacetate + NADH + H+ (R00342, EC 1.1.1.37). Catalysed by malate dehydrogenase: ACKTSN_18440.

Reaction sequence 6 (genes listed for only part of it)
1. 3-Phospho-D-glycerate => 3-Phosphonooxypyruvate. 3-Phospho-D-glycerate + NAD+ <=> 3-Phosphonooxypyruvate + NADH + H+ (R01513, EC 1.1.1.95). Catalysed by D-3-phosphoglycerate dehydrogenase / 2-oxoglutarate reductase: serA (ACKTSN_14420).
2. 3-Phosphonooxypyruvate => O-Phospho-L-serine. O-Phospho-L-serine + 2-Oxoglutarate <=> 3-Phosphonooxypyruvate + L-Glutamate (R04173, EC 2.6.1.52). Catalysed by phosphoserine aminotransferase: serC (ACKTSN_26010).
3. O-Phospho-L-serine => L-Serine. Reaction R00582.

Further reactions
3-Hydroxypropionyl-CoA => Propenoyl-CoA. 3-Hydroxypropionyl-CoA <=> Propenoyl-CoA + H2O (R03045, EC 4.2.1.17). Catalysed by 3-hydroxyacyl-CoA dehydrogenase / enoyl-CoA hydratase / 3-hydroxybutyryl-CoA epimerase: ACKTSN_06755.
Propanoyl-CoA => (S)-Methylmalonyl-CoA. ATP + Propanoyl-CoA + HCO3- <=> ADP + Orthophosphate + (S)-Methylmalonyl-CoA (R01859, EC 6.4.1.3). Catalysed by acyl-CoA carboxylase epsilon subunit: ACKTSN_17770.
Crotonoyl-CoA <=> (S)-3-Hydroxybutanoyl-CoA. (S)-3-Hydroxybutanoyl-CoA <=> Crotonoyl-CoA + H2O (R03026, EC 4.2.1.17). Catalysed by 3-hydroxyacyl-CoA dehydrogenase / enoyl-CoA hydratase / 3-hydroxybutyryl-CoA epimerase: ACKTSN_06755.
(S)-3-Hydroxybutanoyl-CoA <=> Acetoacetyl-CoA. (S)-3-Hydroxybutanoyl-CoA + NAD+ <=> Acetoacetyl-CoA + NADH + H+ (R01975, EC 1.1.1.35). Catalysed by 3-hydroxyacyl-CoA dehydrogenase / enoyl-CoA hydratase / 3-hydroxybutyryl-CoA epimerase: ACKTSN_06755.
Acetoacetyl-CoA <=> Acetyl-CoA. 2 Acetyl-CoA <=> CoA + Acetoacetyl-CoA (R00238, EC 2.3.1.9). Catalysed by acetyl-CoA C-acetyltransferase: ACKTSN_05945, ACKTSN_06760, ACKTSN_15125, ACKTSN_28040, ACKTSN_44100.
Succinate <=> Succinyl-CoA. ATP + Succinate + CoA <=> ADP + Orthophosphate + Succinyl-CoA (R00405, EC 6.2.1.5). Catalysed by succinyl-CoA synthetase alpha subunit: sucD (ACKTSN_07510), sucD (ACKTSN_18515); succinyl-CoA synthetase beta subunit: sucC (ACKTSN_07515), sucC (ACKTSN_18520).
D-Fructose 1,6-bisphosphate => D-Fructose 6-phosphate. D-Fructose 1,6-bisphosphate + H2O <=> D-Fructose 6-phosphate + Orthophosphate (R00762, EC 3.1.3.11). Catalysed by fructose-1,6-bisphosphatase II: glpX (ACKTSN_17140).
Pyruvate => Phosphoenolpyruvate. ATP + Pyruvate + Orthophosphate <=> AMP + Phosphoenolpyruvate + Diphosphate (R00206, EC 2.7.9.1). Catalysed by pyruvate, orthophosphate dikinase: ppdK (ACKTSN_31640).
Hydrogen peroxide => Oxygen. 2 Hydrogen peroxide <=> Oxygen + 2 H2O (R00009, EC 1.11.1.6). Catalysed by catalase: ACKTSN_16295.
Glycine => L-Serine. 5,10-Methylenetetrahydrofolate + Glycine + H2O <=> Tetrahydrofolate + L-Serine (R00945, EC 2.1.2.1). Catalysed by glycine hydroxymethyltransferase: glyA (ACKTSN_15320).
Acetyl phosphate <=> Acetyl-CoA. Acetyl-CoA + Orthophosphate <=> CoA + Acetyl phosphate (R00230, EC 2.3.1.8). Catalysed by phosphate acetyltransferase: pta (ACKTSN_14985).
3-Oxopropanoate => Acetyl-CoA. 3-Oxopropanoate + CoA + NAD+ <=> Acetyl-CoA + CO2 + NADH + H+ (R00705, EC 1.2.1.18, 1.2.1.27). Catalysed by malonate-semialdehyde dehydrogenase (acetylating) / methylmalonate-semialdehyde dehydrogenase: mmsA (ACKTSN_30355).
3-Oxopropanoate => Acetyl-CoA. 3-Oxopropanoate + CoA + NADP+ <=> Acetyl-CoA + CO2 + NADPH + H+ (R00706, EC 1.2.1.18). Catalysed by malonate-semialdehyde dehydrogenase (acetylating) / methylmalonate-semialdehyde dehydrogenase: mmsA.
Citrate <=> Isocitrate (R01324, EC 4.2.1.3). Catalysed by aconitate hydratase A / 2-methylisocitrate dehydratase: acnA (ACKTSN_11515).
L-Glutamate => L-threo-3-Methylaspartate. L-threo-3-Methylaspartate <=> L-Glutamate (R00262, EC 5.4.99.1). Catalysed by methylaspartate mutase epsilon subunit: ACKTSN_28105.
(Z)-But-2-ene-1,2,3-tricarboxylate <=> (2S,3R)-3-Hydroxybutane-1,2,3-tricarboxylate. (2S,3R)-3-Hydroxybutane-1,2,3-tricarboxylate <=> (Z)-But-2-ene-1,2,3-tricarboxylate + H2O (R04425, EC 4.2.1.99). Catalysed by aconitate hydratase A / 2-methylisocitrate dehydratase: acnA.
(S)-Malate <=> Acetyl-CoA + Glyoxylate. (S)-Malate + CoA <=> Acetyl-CoA + H2O + Glyoxylate (R00472, EC 2.3.3.9). Catalysed by malate synthase: aceB (ACKTSN_09410).
Pyruvate => Acetyl-CoA. Pyruvate + CoA + NAD+ <=> Acetyl-CoA + CO2 + NADH + H+ (R00209, EC 1.2.1.104). Catalysed by pyruvate dehydrogenase E1 component: aceE (ACKTSN_04045), aceE (ACKTSN_32535), aceE (ACKTSN_33570); dihydrolipoyl dehydrogenase: lpdA; pyruvate dehydrogenase E2 component (dihydrolipoyllysine-residue acetyltransferase): sucB (ACKTSN_33590).
Crotonoyl-CoA => Butanoyl-CoA. Butanoyl-CoA + NADP+ <=> Crotonoyl-CoA + NADPH + H+ (R09738, EC 1.3.1.86). Catalysed by crotonyl-CoA reductase: ccrA (ACKTSN_08540).
(S)-3-Hydroxybutanoyl-CoA <=> Acetoacetyl-CoA. (S)-3-Hydroxybutanoyl-CoA + NADP+ <=> Acetoacetyl-CoA + NADPH + H+ (R01976, EC 1.1.1.157). Catalysed by 3-hydroxybutyryl-CoA dehydrogenase: ACKTSN_08530, ACKTSN_15195, ACKTSN_23280, ACKTSN_37475.
2-Oxoglutarate => Succinyl-CoA. 2-Oxoglutarate + CoA + NAD+ <=> Succinyl-CoA + CO2 + NADH + H+ (R08549, EC 1.2.1.105). Catalysed by dihydrolipoyl dehydrogenase: lpdA.
alpha-D-Glucose 6-phosphate <=> beta-D-Fructose 6-phosphate (R02740, EC 5.3.1.9). Catalysed by glucose-6-phosphate isomerase: pgi.
Formate => CO2. Formate + NAD+ <=> H+ + CO2 + NADH (R00519, EC 1.17.1.9). Catalysed by formate dehydrogenase subunit gamma: ACKTSN_04525.
D-Gluconic acid => 6-Phospho-D-gluconate. ATP + D-Gluconic acid <=> ADP + 6-Phospho-D-gluconate (R01737, EC 2.7.1.12). Catalysed by gluconokinase: ACKTSN_36715.
Formamide => Formate + Ammonia. Formamide + H2O <=> Formate + Ammonia (R00524, EC 3.5.1.49). Catalysed by formamidase: fmdA (ACKTSN_01030).

Name of this pathway: Carbon metabolism - Streptomyces flavusporus
KEGG pathway sflu01200
Class: Pathway map

Modules complete in this genome
Citrate cycle, first carbon oxidation, oxaloacetate => 2-oxoglutarate (M00010)
Citrate cycle, second carbon oxidation, 2-oxoglutarate => oxaloacetate (M00011)
Glycolysis, core module involving three-carbon compounds (M00002)
Pentose phosphate pathway, oxidative phase, glucose-6P => ribulose-5P (M00006)
Glycolysis (Embden-Meyerhof pathway), glucose => pyruvate (M00001)
Pentose phosphate pathway, non-oxidative phase, fructose-6P => ribose-5P (M00007)
Glycine cleavage system (M00621)
Phosphate acetyltransferase-acetate kinase pathway, acetyl-CoA => acetate (M00579)
CAM (Crassulacean acid metabolism), dark (M00168)
Pyruvate oxidation, pyruvate => acetyl-CoA (M00307)
